Model Exported from COBRA Toolbox (emilpaulitz/PCM): C5-Branched dibasic acid metabolism
Organism: an organism or community that the file does not name
9 reactions and 3 genes.

- NADH + 2 H+, proton + 2-Oxobutanoate + CO2, carbon dioxide + 1.34583 prot_Q9SA14 → D-erythro-3-Methylmalate + NAD+ in the chloroplast. (2R,3S)-3-methylmalate:NAD+ oxidoreductase (EC 1.1.1.85), encoded by At1g31180.
- D-erythro-3-Methylmalate + NAD+ + 1.34583 prot_Q9SA14 → NADH + 2 H+, proton + 2-Oxobutanoate + CO2, carbon dioxide in the chloroplast. (2R,3S)-3-methylmalate:NAD+ oxidoreductase (reversible) (EC 1.1.1.85), encoded by At1g31180.
- NADH + 2 H+, proton + 2-Oxobutanoate + CO2, carbon dioxide + 1.33122 prot_P93832 → D-erythro-3-Methylmalate + NAD+ in the chloroplast. (2R,3S)-3-methylmalate:NAD+ oxidoreductase (EC 1.1.1.85), encoded by At1g80560.
- D-erythro-3-Methylmalate + NAD+ + 1.33122 prot_P93832 → NADH + 2 H+, proton + 2-Oxobutanoate + CO2, carbon dioxide in the chloroplast. (2R,3S)-3-methylmalate:NAD+ oxidoreductase (reversible) (EC 1.1.1.85), encoded by At1g80560.
- NADH + 2 H+, proton + 2-Oxobutanoate + CO2, carbon dioxide + 1.35549 prot_Q9FMT1 → D-erythro-3-Methylmalate + NAD+ in the chloroplast. (2R,3S)-3-methylmalate:NAD+ oxidoreductase (EC 1.1.1.85), encoded by At5g14200.
- D-erythro-3-Methylmalate + NAD+ + 1.35549 prot_Q9FMT1 → NADH + 2 H+, proton + 2-Oxobutanoate + CO2, carbon dioxide in the chloroplast. (2R,3S)-3-methylmalate:NAD+ oxidoreductase (reversible) (EC 1.1.1.85), encoded by At5g14200.
- H2O, water + Pyruvate + [FA0705] CoA 2:0 [Acetyl coenzyme A] + H+, proton + 0.447453 prot_standard → (R)-2-Methylmalate + CoA in the chloroplast. rxn05109 (EC 2.3.3.21), no gene assigned. Evidence and GPR from Uniprot or BRENDA
- (R)-2-Methylmalate + 0.447453 prot_standard → H2O, water + 2-Methylmaleate in the chloroplast. (R)-2-methylmalate hydro-lyase (2-methylmaleate-forming) (EC 4.2.1.35), no gene assigned. Evidence and GPR from Uniprot or BRENDA
- H2O, water + 2-Methylmaleate + 0.447453 prot_standard → D-erythro-3-Methylmalate in the chloroplast. 2-methylmaleate hydratase; (EC 4.2.1.35), no gene assigned. Evidence and GPR from Uniprot or BRENDA

Genes: At1g31180, At1g80560, At5g14200